Pathway: Carbon metabolism - Dolichospermum sp. UKL201
KEGG pathway doz01200
Organism: Dolichospermum sp. UKL201 (Prokaryotes > Bacteria > Cyanobacteriota > Dolichospermum)
The steps and any description are KEGG's general ones. This genome's genes are matched to them by orthology.
Only part of this genome's gene assignments is listed here.
Class: Pathway map

## Glycine cleavage system (module M00621, complete in this genome)
1) Glycine + Lipoylprotein <=> [Protein]-S8-aminomethyldihydrolipoyllysine + CO2 (R03425, EC 1.4.4.2). Catalysed by glycine cleavage system P protein (glycine dehydrogenase): gcvP (HEP80_08420).
2) [Protein]-S8-aminomethyldihydrolipoyllysine + Tetrahydrofolate <=> Dihydrolipoylprotein + 5,10-Methylenetetrahydrofolate + Ammonia (R04125, EC 2.1.2.10). Catalysed by glycine cleavage system T protein (aminomethyltransferase): gcvT (HEP80_15750).
3) Dihydrolipoylprotein => Lipoylprotein. Dihydrolipoylprotein + NAD+ <=> Lipoylprotein + NADH + H+ (R03815, EC 1.8.1.4). Catalysed by dihydrolipoyl dehydrogenase: lpdA (HEP80_17460).
4) From the substrate of step 2: Glycine + Tetrahydrofolate => Ammonia + 5,10-Methylenetetrahydrofolate. Glycine + Tetrahydrofolate + NAD+ <=> 5,10-Methylenetetrahydrofolate + Ammonia + CO2 + NADH + H+ (R01221, EC 1.4.1.27). Catalysed by glycine cleavage system P protein (glycine dehydrogenase): gcvP; dihydrolipoyl dehydrogenase: lpdA; glycine cleavage system T protein (aminomethyltransferase): gcvT; glycine cleavage system H protein: gcvH (HEP80_15745).

## Pentose phosphate pathway, non-oxidative phase, fructose-6P => ribose-5P (module M00007, complete in this genome)
1) D-Fructose 6-phosphate + D-Glyceraldehyde 3-phosphate <=> D-Erythrose 4-phosphate + D-Xylulose 5-phosphate (R01067, EC 2.2.1.1). Catalysed by transketolase: tkt (HEP80_24935).
2) D-Erythrose 4-phosphate + D-Fructose 6-phosphate <=> Sedoheptulose 7-phosphate + D-Glyceraldehyde 3-phosphate. Reaction R08575.
3) Sedoheptulose 7-phosphate + D-Glyceraldehyde 3-phosphate <=> D-Ribose 5-phosphate + D-Xylulose 5-phosphate (R01641, EC 2.2.1.1). Catalysed by transketolase: tkt.
4) D-Xylulose 5-phosphate <=> D-Ribulose 5-phosphate. Reaction R01529.
5) D-Ribulose 5-phosphate <=> D-Ribose 5-phosphate. D-Ribose 5-phosphate <=> D-Ribulose 5-phosphate (R01056, EC 5.3.1.6). Catalysed by ribose 5-phosphate isomerase A: rpiA (HEP80_17615).

## Pyruvate oxidation, pyruvate => acetyl-CoA (module M00307, complete in this genome)
1) Pyruvate + Thiamin diphosphate => 2-(alpha-Hydroxyethyl)thiamine diphosphate. Pyruvate + Thiamin diphosphate <=> 2-(alpha-Hydroxyethyl)thiamine diphosphate + CO2 (R00014, EC 1.2.4.1). Catalysed by pyruvate dehydrogenase E1 component subunit alpha: pdhA (HEP80_16705).
2) 2-(alpha-Hydroxyethyl)thiamine diphosphate + Enzyme N6-(lipoyl)lysine <=> [Dihydrolipoyllysine-residue acetyltransferase] S-acetyldihydrolipoyllysine + Thiamin diphosphate (R03270, EC 1.2.4.1). Catalysed by pyruvate dehydrogenase E1 component subunit alpha: pdhA.
3) [Dihydrolipoyllysine-residue acetyltransferase] S-acetyldihydrolipoyllysine => Acetyl-CoA + Enzyme N6-(dihydrolipoyl)lysine. Reaction R02569.
- Alternative to steps 1-3: Pyruvate => Acetyl-CoA. Pyruvate + CoA + NAD+ <=> Acetyl-CoA + CO2 + NADH + H+ (R00209, EC 1.2.1.104). Catalysed by pyruvate dehydrogenase E1 component subunit alpha: pdhA; dihydrolipoyl dehydrogenase: lpdA. Alternatively: 2 Reduced ferredoxin + Acetyl-CoA + CO2 + 2 H+ <=> 2 Oxidized ferredoxin + Pyruvate + CoA (R01196, EC 1.2.7.1). Catalysed by pyruvate-ferredoxin/flavodoxin oxidoreductase: nifJ (HEP80_15495), nifJ (HEP80_21930). Alternatively: Pyruvate + CoA + Oxidized flavodoxin <=> Acetyl-CoA + CO2 + Reduced flavodoxin (R10866, EC 1.2.8.1). Catalysed by pyruvate-ferredoxin/flavodoxin oxidoreductase: nifJ.
4) Enzyme N6-(dihydrolipoyl)lysine => Enzyme N6-(lipoyl)lysine. Enzyme N6-(dihydrolipoyl)lysine + NAD+ <=> Enzyme N6-(lipoyl)lysine + NADH + H+ (R07618, EC 1.8.1.4). Catalysed by dihydrolipoyl dehydrogenase: lpdA.

## Reductive pentose phosphate cycle (Calvin cycle) (module M00165, partly present)
1) CO2 + D-Ribulose 1,5-bisphosphate => 3-Phospho-D-glycerate. D-Ribulose 1,5-bisphosphate + CO2 + H2O <=> 2 3-Phospho-D-glycerate (R00024, EC 4.1.1.39). Catalysed by ribulose-bisphosphate carboxylase large chain: HEP80_23840.
2) 3-Phospho-D-glycerate <=> 3-Phospho-D-glyceroyl phosphate. Reaction R01512.
3) 3-Phospho-D-glyceroyl phosphate <=> D-Glyceraldehyde 3-phosphate. D-Glyceraldehyde 3-phosphate + Orthophosphate + NAD+ <=> 3-Phospho-D-glyceroyl phosphate + NADH + H+ (R01061, EC 1.2.1.12). Catalysed by glyceraldehyde 3-phosphate dehydrogenase (phosphorylating): gap (HEP80_06465).
4) D-Glyceraldehyde 3-phosphate <=> Glycerone phosphate. Reaction R01015.
5) D-Glyceraldehyde 3-phosphate + Glycerone phosphate <=> D-Fructose 1,6-bisphosphate. D-Fructose 1,6-bisphosphate <=> Glycerone phosphate + D-Glyceraldehyde 3-phosphate (R01068, EC 4.1.2.13). Catalysed by fructose-bisphosphate aldolase, class II: fba (HEP80_13255).
6) D-Fructose 1,6-bisphosphate => D-Fructose 6-phosphate. D-Fructose 1,6-bisphosphate + H2O <=> D-Fructose 6-phosphate + Orthophosphate (R00762, EC 3.1.3.11). Catalysed by fructose-1,6-bisphosphatase I: fbp (HEP80_21360); fructose-1,6-bisphosphatase II / sedoheptulose-1,7-bisphosphatase: glpX (HEP80_06385).
7) D-Fructose 6-phosphate + D-Glyceraldehyde 3-phosphate <=> D-Erythrose 4-phosphate + D-Xylulose 5-phosphate. Reaction R01067 (tkt), as in step 1 of module M00007.
8) D-Erythrose 4-phosphate + Glycerone phosphate => Sedoheptulose 1,7-bisphosphate. Sedoheptulose 1,7-bisphosphate <=> Glycerone phosphate + D-Erythrose 4-phosphate (R01829, EC 4.1.2.13). Catalysed by fructose-bisphosphate aldolase, class II: fba.
9) From the product of step 7: D-Erythrose 4-phosphate + D-Fructose 6-phosphate <=> Sedoheptulose 7-phosphate + D-Glyceraldehyde 3-phosphate. Reaction R08575.
10) From the product of step 8: Sedoheptulose 1,7-bisphosphate => Sedoheptulose 7-phosphate. Sedoheptulose 1,7-bisphosphate + H2O <=> Sedoheptulose 7-phosphate + Orthophosphate (R01845, EC 3.1.3.11, 3.1.3.37). Catalysed by fructose-1,6-bisphosphatase II / sedoheptulose-1,7-bisphosphatase: glpX.
11) Sedoheptulose 7-phosphate + D-Glyceraldehyde 3-phosphate <=> D-Ribose 5-phosphate + D-Xylulose 5-phosphate. Reaction R01641 (tkt), as in step 3 of module M00007.
12) D-Ribose 5-phosphate <=> D-Ribulose 5-phosphate. Reaction R01056 (rpiA), as in step 5 of module M00007.
13) From the product of step 11: D-Xylulose 5-phosphate <=> D-Ribulose 5-phosphate. Reaction R01529.
14) D-Ribulose 5-phosphate => D-Ribulose 1,5-bisphosphate. Reaction R01523.

## Pentose phosphate pathway (Pentose phosphate cycle) (module M00004, partly present)
1) beta-D-Glucose 6-phosphate => D-Glucono-1,5-lactone 6-phosphate. Reaction R02736 or R10907.
2) D-Glucono-1,5-lactone 6-phosphate => 6-Phospho-D-gluconate. D-Glucono-1,5-lactone 6-phosphate + H2O <=> 6-Phospho-D-gluconate (R02035, EC 3.1.1.31). Catalysed by 6-phosphogluconolactonase: pgl (HEP80_04780).
3) 6-Phospho-D-gluconate => D-Ribulose 5-phosphate. 6-Phospho-D-gluconate + NADP+ <=> D-Ribulose 5-phosphate + CO2 + NADPH + H+ (R01528, EC 1.1.1.44). Catalysed by 6-phosphogluconate dehydrogenase: gndA (HEP80_21725). Alternatively: 6-Phospho-D-gluconate + NAD+ <=> D-Ribulose 5-phosphate + CO2 + NADH + H+ (R10221, EC 1.1.1.343). Catalysed by 6-phosphogluconate dehydrogenase: gndA.
4) D-Ribulose 5-phosphate <=> D-Xylulose 5-phosphate. Reaction R01529.
5) From the product of step 3: D-Ribulose 5-phosphate <=> D-Ribose 5-phosphate. Reaction R01056 (rpiA), as in step 5 of module M00007.
6) D-Ribose 5-phosphate + D-Xylulose 5-phosphate <=> Sedoheptulose 7-phosphate + D-Glyceraldehyde 3-phosphate. Reaction R01641 (tkt), as in step 3 of module M00007.
7) Sedoheptulose 7-phosphate + D-Glyceraldehyde 3-phosphate <=> D-Erythrose 4-phosphate + D-Fructose 6-phosphate. Reaction R08575.
8) D-Erythrose 4-phosphate + D-Xylulose 5-phosphate <=> D-Fructose 6-phosphate + D-Glyceraldehyde 3-phosphate. Reaction R01067 (tkt), as in step 1 of module M00007.
9) D-Fructose 6-phosphate <=> alpha-D-Glucose 6-phosphate. Reaction R13199.
10) alpha-D-Glucose 6-phosphate => beta-D-Glucose 6-phosphate. Reaction R02739.

## Further reactions
- Acetyl-CoA => Malonyl-CoA. ATP + Acetyl-CoA + HCO3- <=> ADP + Orthophosphate + Malonyl-CoA (R00742, EC 6.4.1.2). Catalysed by acetyl-CoA carboxylase, biotin carboxylase subunit: accC (HEP80_21050); acetyl-CoA carboxylase biotin carboxyl carrier protein: accB (HEP80_01825).
- Phosphoenolpyruvate => Oxaloacetate. Orthophosphate + Oxaloacetate <=> H2O + Phosphoenolpyruvate + CO2 (R00345, EC 4.1.1.31). Catalysed by phosphoenolpyruvate carboxylase: ppc (HEP80_10165).
- Succinate <=> Succinyl-CoA. ATP + Succinate + CoA <=> ADP + Orthophosphate + Succinyl-CoA (R00405, EC 6.2.1.5). Catalysed by succinyl-CoA synthetase beta subunit: HEP80_18240.
- alpha-D-Glucose => alpha-D-Glucose 6-phosphate. ATP + alpha-D-Glucose <=> ADP + alpha-D-Glucose 6-phosphate (R01786, EC 2.7.1.2). Catalysed by glucokinase: HEP80_07070.
- 2-Phospho-D-glycerate <=> Phosphoenolpyruvate. 2-Phospho-D-glycerate <=> Phosphoenolpyruvate + H2O (R00658, EC 4.2.1.11). Catalysed by enolase 1/2/3: eno (HEP80_16100).
- D-Ribulose 1,5-bisphosphate => 2-Phosphoglycolate + 3-Phospho-D-glycerate. D-Ribulose 1,5-bisphosphate + Oxygen <=> 3-Phospho-D-glycerate + 2-Phosphoglycolate (R03140, EC 4.1.1.39). Catalysed by ribulose-bisphosphate carboxylase large chain: HEP80_23840.
- Acetate => Acetyl-CoA. ATP + Acetate + CoA <=> AMP + Diphosphate + Acetyl-CoA (R00235, EC 6.2.1.1). Catalysed by acetyl-CoA synthetase: acs (HEP80_17410).
- 10-Formyltetrahydrofolate => 5,10-Methenyltetrahydrofolate. 5,10-Methenyltetrahydrofolate + H2O <=> 10-Formyltetrahydrofolate + H+ (R01655, EC 3.5.4.9). Catalysed by methylenetetrahydrofolate dehydrogenase (NADP+) / methenyltetrahydrofolate cyclohydrolase: folD (HEP80_24575).
- 5,10-Methenyltetrahydrofolate => 5,10-Methylenetetrahydrofolate. 5,10-Methylenetetrahydrofolate + NADP+ <=> 5,10-Methenyltetrahydrofolate + NADPH (R01220, EC 1.5.1.5). Catalysed by methylenetetrahydrofolate dehydrogenase (NADP+) / methenyltetrahydrofolate cyclohydrolase: folD.
- 2-Dehydro-3-deoxy-6-phospho-D-gluconate <=> D-Glyceraldehyde 3-phosphate + Pyruvate (R05605, EC 4.1.2.14). Catalysed by 2-dehydro-3-deoxyphosphogluconate aldolase / (4S)-4-hydroxy-2-oxoglutarate aldolase: HEP80_01135.
- 3-Phospho-D-glycerate => 3-Phosphonooxypyruvate. 3-Phospho-D-glycerate + NAD+ <=> 3-Phosphonooxypyruvate + NADH + H+ (R01513, EC 1.1.1.95). Catalysed by D-3-phosphoglycerate dehydrogenase / 2-oxoglutarate reductase: HEP80_08485.
- Citrate <=> Isocitrate (R01324, EC 4.2.1.3). Catalysed by aconitate hydratase 2 / 2-methylisocitrate dehydratase: acnB (HEP80_13655).
- L-Serine => O-Acetyl-L-serine. L-Serine + Acetyl-CoA <=> O-Acetyl-L-serine + CoA (R00586, EC 2.3.1.30). Catalysed by serine O-acetyltransferase: cysE (HEP80_13175), cysE (HEP80_19090).
- (Z)-But-2-ene-1,2,3-tricarboxylate <=> (2S,3R)-3-Hydroxybutane-1,2,3-tricarboxylate. (2S,3R)-3-Hydroxybutane-1,2,3-tricarboxylate <=> (Z)-But-2-ene-1,2,3-tricarboxylate + H2O (R04425, EC 4.2.1.99). Catalysed by aconitate hydratase 2 / 2-methylisocitrate dehydratase: acnB.
- 2-Oxoglutarate => Succinyl-CoA. 2-Oxoglutarate + CoA + NAD+ <=> Succinyl-CoA + CO2 + NADH + H+ (R08549, EC 1.2.1.105). Catalysed by dihydrolipoyl dehydrogenase: lpdA.
- L-Serine => Ammonia + Pyruvate. L-Serine <=> Pyruvate + Ammonia (R00220, EC 4.3.1.19). Catalysed by threonine dehydratase: ilvA (HEP80_19105).

## Modules complete in this genome
- Cysteine biosynthesis, serine => cysteine (M00021)
- Citrate cycle, first carbon oxidation, oxaloacetate => 2-oxoglutarate (M00010)
- Glycolysis, core module involving three-carbon compounds (M00002)
- Glycolysis (Embden-Meyerhof pathway), glucose => pyruvate (M00001)
- Pentose phosphate pathway, non-oxidative phase, fructose-6P => ribose-5P (M00007)
- Glycine cleavage system (M00621)
- Pyruvate oxidation, pyruvate => acetyl-CoA (M00307)
